EMBL GEMs Dialister invisus DSM 15470, a genome-scale metabolic model of Dialister invisus DSM 15470: subsystems with one or two reactions
The model file names no subsystems; reactions are grouped by the subsystem or pathway that their identifiers have in BiGG, VMH, KEGG or MetaCyc, so a group may be only a fragment of its pathway.

Urea cycle and metabolism of amino groups
- 4-Aminobutanal + H2O + NADP+ → 4-Aminobutanoate + 2 H+ + NADPH in the cytosol. 4-Aminobutyraldehyde:NAD+ oxidoreductase (EC 1.2.1.3), encoded by GCWU000321_RS05305 [WP_040381338_1].

Aminosugars metabolism
- N-Acetyl-D-glucosamine 6-phosphate ⇌ N-Acetyl-D-glucosamine 1-phosphate in the cytosol. Phosphoacetylglucosamine mutase (EC 5.4.2.3), no gene assigned.

Nucleotides
- DAMP + DATP ⇌ 2 DADP in the cytosol. Adenylate kinase (d form), encoded by GCWU000321_RS04380 [WP_007069882_1].

Stickland Reaction
- 2-Oxoglutarate + D-Alanine ⇌ D-Glutamate + Pyruvate in the cytosol. D-alanine transaminase (EC 2.6.1.21), encoded by GCWU000321_RS01360 [WP_007069271_1].

Sulfur metabolism
- Aminoacetaldehyde + H2O + NAD+ → Glycine + 2 H+ + NADH in the cytosol. Aminoacetaldehyde oxidation, encoded by GCWU000321_RS05305 [WP_040381338_1].
- 3 Menaquinol 8 [cytosol] + 2 H+ [periplasm] + Sulfite [periplasm] → 3 Menaquinone 8 [cytosol] + 3 H2O [periplasm] + Hydrogen sulfide [periplasm]. Sulfite reductase (menaquinol) periplasmic, no gene assigned.

Carbohydrates and related molecules
- L-Arabinose + H+ + NADPH ⇌ NADP+ + L Arabinitol in the cytosol. Arabinose reductase (EC 1.1.1.2, 1.1.1.21), encoded by WP_040381987.1.

ATP-driven transport
- ATP [cytosol] + H2O [cytosol] + L-Arginine [extracellular space] → ADP [cytosol] + L-Arginine [cytosol] + H+ [cytosol] + Phosphate [cytosol]. L-arginine transport via ABC system (EC 3.6.3.21), encoded by GCWU000321_RS02280 [WP_007069463_1] and GCWU000321_RS09060 [WP_007070945_1] and WP_040381832.1.
- ATP [cytosol] + H2O [cytosol] + L-Asparagine [extracellular space] → ADP [cytosol] + L-Asparagine [cytosol] + H+ [cytosol] + Phosphate [cytosol]. L-asparagine transport via ABC system, no gene assigned.

Secondary transporters
- H+ [extracellular space] + Chorismate [extracellular space] ⇌ Chorismate [cytosol] + H+ [cytosol]. Chorismate transport inout via proton symport, no gene assigned.

Pyrimidine metabolism
- CTP + H+ + H2O → Ammonium + UTP in the cytosol. DCTP deaminase (EC 3.5.4.13), encoded by dcd [WP_007070791_1].
- ITP + Uridine → H+ + IDP + UMP in the cytosol. Uridine kinase (ITP:Uridine) (EC 2.7.1.48), encoded by GCWU000321_RS01840 [WP_007069369_1].

Purine metabolism
- ATP + Deoxyguanosine → ADP + DGMP + H+ in the cytosol. Deoxyguanosine kinase (EC 2.7.1.113, 2.7.1.145, 2.7.1.74), no gene assigned.
- ATP + IDP → ADP + ITP in the cytosol. Nucleoside diphosphate kinase  ATPIDP (EC 2.7.4.6), encoded by ndk [WP_007069087_1].

Folate biosynthesis
- Dihydroneopterin → Glycolaldehyde + 2 Amino 4 hydroxy 6 hydroxymethyl 7 8 dihydropteridine in the cytosol. Dihydroneopterin aldolase, encoded by folK [WP_007069495_1] or folB [WP_007069496_1].
- Chorismate + Ammonium → 4-amino-4-deoxychorismate + H2O in the cytosol. PABB (EC 2.6.1.85), no gene assigned.

UTP/CTP de novo Synthesis
- (S)-Dihydroorotate + Menaquinone 6 ⇌ Orotate + Menaquinol 6 in the cytosol. DHORD3 (EC 1.3.3.1), no gene assigned.

Polyprenyl Metabolism
- Farnesyl diphosphate + 7 Isopentenyl diphosphate → 7 Diphosphate + All trans Decaprenyl diphosphate in the cytosol. Decaprenyl synthase (EC 2.5.1.91), encoded by WP_040381111.1.
- Isopentenyl diphosphate + All trans Decaprenyl diphosphate → Diphosphate + Undecaprenyl diphosphate in the cytosol. Undecaprenyl-diphosphate synthase, encoded by WP_040381111.1.

Phosphate and sulfur
- O2 + Flavin mononucleotide reduced + Sulfoacetate → FMN + Glyoxylate + H+ + H2O + Sulfite in the cytosol. FMN dependent monooxygenase  sulfoacetate, no gene assigned.

Membrane bioenergetics
- FMN + H+ + NADPH → NADP+ + Flavin mononucleotide reduced in the cytosol. FMN reductase  NADPH dependent, encoded by GCWU000321_RS08605 [WP_007070846_1].

Respiratory chain
- NADP+ + Reduced ferredoxin ⇌ H+ + NADPH + Oxidized ferredoxin in the cytosol. FRDO (EC 1.18.1.2), no gene assigned.
- H+ + NADPH + Menaquinone 6 → NADP+ + Menaquinol 6 in the cytosol. NADPHQR, no gene assigned.

Citric Acid Cycle
- Fumarate + H2O ⇌ L-Malate in the cytosol. Fumarase (EC 4.2.1.2), encoded by fumC [WP_007069344_1].
- FADH2 + Fumarate → FAD + Succinate in the cytosol. Succinate dehydrogenase (EC 1.3.5.1), no gene assigned.

Galactose metabolism
- Alpha-D-Galactose 1-phosphate + H+ + UTP ⇌ Diphosphate + UDPgalactose in the cytosol. Galactose 1 phosphate uridylyltransferase (EC 2.7.7.64), encoded by GCWU000321_RS09050 [WP_007070943_1].

Putative Transporters
- 4-Aminobutanoate [cytosol] + L-Glutamate [extracellular space] ⇌ L-Glutamate [cytosol] + 4-Aminobutanoate [extracellular space]. 4-aminobutyrate/glutamate antiport, no gene assigned.

Glyoxylate and dicarboxylate metabolism
- Glyoxylate + H2O + NAD+ → 2 H+ + NADH + Oxalate in the cytosol. Glyoxylate oxidase, encoded by GCWU000321_RS05305 [WP_040381338_1].

Glycerolipid metabolism
- D-Glyceraldehyde + H2O + NAD+ → (R)-Glycerate + 2 H+ + NADH in the cytosol. D-Glyceraldehyde dehydrogenase (EC 1.2.1.3), encoded by GCWU000321_RS05305 [WP_040381338_1].

Calvin cycle/Pentose phosphate pathway
- (R)-S-Lactoylglutathione ⇌ Reduced glutathione + Methylglyoxal in the cytosol. Glyoxalase I; Ni-dependent (EC 4.4.1.5), encoded by GCWU000321_RS08745 [WP_007070875_1].

Butanoate metabolism
- CO2 + H2O ⇌ H+ + Bicarbonate in the cytosol. HCO3 equilibration reaction (EC 4.2.1.1), spontaneous (no gene).

Tyrosine metabolism
- 2-Hydroxyhepta-2-4-dienedioate ⇌ 2-Oxohept-3-ene-1,7-dioate in the cytosol. 2-hydroxyhepta-2,4-diene-1,7-dioate isomerase, encoded by GCWU000321_RS00185 [WP_007069037_1].

Energy Metabolism
- 2 H2 + NADP+ + Ferredoxin (oxidized form 4:2) ⇌ 3 H+ + NADPH + Ferredoxin (reduced form 4:2) in the cytosol. Ferredoxin NADPH linked hydrogenase, no gene assigned.
- FADH2 + 2 NAD+ + Ferredoxin (reduced form 4:2) ⇌ FAD + 2 NADH + Ferredoxin (oxidized form 4:2) in the cytosol. NAD:FAD oxidoreductase, encoded by GCWU000321_RS01365 [WP_007069272_1] and GCWU000321_RS01370 [WP_007069273_1].

Central Metabolism
- Butanoyl-CoA ⇌ Isobutyryl-CoA in the cytosol. Isobutyryl-CoA mutase (EC 5.4.99.13), encoded by GCWU000321_RS04850 [WP_007069981_1] and GCWU000321_RS04855 [WP_007069982_1].

Pyruvate metabolism
- L-Lactate ⇌ D-Lactate in the cytosol. Lactate racemase (EC 5.1.2.1), encoded by larAH6 [WP_007069478_1].
- Acetate + Succinyl-CoA ⇌ Acetyl-CoA + Succinate in the cytosol. Succinyl-CoA:acetate CoA transferase (EC 2.8.3.18), encoded by GCWU000321_RS04860 [WP_040381306_1].

Amino Acid Metabolism
- LL-2,6-Diaminoheptanedioate + 2-Oxoglutarate → L-Glutamate + H+ + H2O + 2,3,4,5-Tetrahydrodipicolinate in the cytosol. LL-diaminopimelate aminotransferase (EC 2.6.1.83), encoded by GCWU000321_RS00155 [WP_040381647_1].
- N2-Acetyl-L-ornithine + L-Glutamate ⇌ N-Acetyl-L-glutamate + Ornithine in the cytosol. Ornithine transacetylase (EC 2.3.1.35), encoded by GCWU000321_RS04790 [WP_007069965_1].

Valine, leucine, and isoleucine metabolism
- 4-Methyl-2-oxopentanoate + L-Glutamate → 2-Oxoglutarate + L-Leucine in the cytosol. Leucine transaminase (irreversible) (EC 2.6.1.67), encoded by WP_007069795.1.
- H2O + L-Leucine + NAD+ ⇌ 4-Methyl-2-oxopentanoate + H+ + NADH + Ammonium in the cytosol. L leucine dehydrogenase (EC 1.4.1.9), no gene assigned.

Fructose and mannose metabolism
- GTP + H+ + D-Mannose 1-phosphate → GDP-D-mannose + Diphosphate in the cytosol. Mannose 1 phosphate guanylyltransferase (EC 2.7.7.13), encoded by GCWU000321_RS06855 [WP_007070440_1].

Photosynthesis
- H+ + NADPH + 0.5 O2 → H2O + NADP+ in the cytosol. Mehler reaction (EC 1.6.3.2), encoded by GCWU000321_RS00200 [WP_007069040_1].

1 2 Propanediol Catabolism
- CoA + NAD+ + Propanal ⇌ H+ + NADH + Propanoyl-CoA in the cytosol. Methylmalonate-semialdehyde dehydrogenase (propanol) (EC 1.2.1.87), no gene assigned.

Nicotinate and nicotinamide metabolism
- H+ + Nicotinate + 5-Phospho-alpha-D-ribose 1-diphosphate → Nicotinate D-ribonucleotide + Diphosphate in the cytosol. NAPRTase (EC 2.4.2.11), encoded by WP_007070512.1.

Biomass and maintenance functions
- ATP + H2O → ADP + H+ + Phosphate in the cytosol. Nucleoside-triphosphatase (ATP) (EC 3.6.4.9), encoded by rsgA [WP_007069191_1] or dnaK [WP_007069350_1] or ftsH [WP_007069575_1].
- ATP + H2O → ADP + H+ + Phosphate in the cytosol. ATP maintenance requirement (EC 3.6.1.15, 3.6.1.3, 3.6.1.5), spontaneous (no gene).

Nitrite metabolism
- Nitrate + Reduced thioredoxin → H2O + Nitrite + Oxidized thioredoxin in the cytosol. NTRARz, encoded by ahpC [WP_007070905_1].

Photorespiration/Glyoxylate Degredation
- H+ + Oxalate → CO2 + Formate in the cytosol. Oxalate decarboxylase (EC 4.1.1.2), encoded by GCWU000321_RS06490 [WP_007070352_1].

Gluconeogenesis
- H+ + Pyruvate + Lipoamide → CO2 + S-Acetyldihydrolipoamide in the cytosol. Pyruvate dehydrogenase (lipoamide) (EC 1.2.4.1), encoded by GCWU000321_RS07580 [WP_007070603_1].
- CoA + S-Acetyldihydrolipoamide ⇌ Acetyl-CoA + Dihydrolipoamide in the cytosol. Pyruvate dehydrogenase (dihydrolipoamide) reversible (EC 2.3.1.12), no gene assigned.

Respiration
- ATP + Diphosphate → ADP + Inorganic triphosphate in the cytosol. Polyphosphate kinase, encoded by ppk1 [WP_007069557_1] or WP_040381965.1.
- ATP + Phosphate → ADP + Diphosphate in the cytosol. Polyphosphate kinase, encoded by WP_040381965.1.

Histidine metabolism
- ATP + Alpha-D-Ribose 5-phosphate ⇌ AMP + H+ + 5-Phospho-alpha-D-ribose 1-diphosphate in the cytosol. Phosphoribosylpyrophosphate synthetase (EC 2.7.6.1), encoded by GCWU000321_RS02465 [WP_007069507_1].

Raffinose Metabolism
- H2O + Raffinose → D-Fructose + Melibiose in the cytosol. Raffinose hydrolyzing enzyme (EC 3.2.1.26), encoded by cobU [WP_007069230_1].

Pentose and glucuronate interconversions
- H+ [extracellular space] + Ribitol [extracellular space] → H+ [cytosol] + Ribitol [cytosol]. Ribitol transport in via proton symporter, no gene assigned.
- NAD+ + Ribitol ⇌ H+ + NADH + D-Ribulose in the cytosol. Ribitol dehydrogenase (EC 1.1.1.56), no gene assigned.

Glycogen and sucrose metabolism
- H2O + Sucrose 6-phosphate → Phosphate + Sucrose in the cytosol. Sucrose-phosphate phosphatase (EC 3.1.3.24), no gene assigned.

FUM transport
- Succinate [cytosol] + Fumarate [extracellular space] ⇌ Fumarate [cytosol] + Succinate [extracellular space]. Succinate:fumarate antiporter, encoded by GCWU000321_RS04505 [WP_007069908_1].

Cofactor and Prosthetic Group Metabolism
- Hydrogen peroxide + Reduced thioredoxin → 2 H2O + Oxidized thioredoxin in the cytosol. Hydrogen peroxide reductase (thioredoxin) (EC 1.11.1.16), encoded by (GCWU000321_RS00590 [WP_007069116_1] and bcp [WP_007070097_1]) or (bcp [WP_007070097_1] and WP_007070120.1) or (WP_007070120.1 and ahpC [WP_007070905_1]) or (ahpC [WP_007070905_1] and WP_040381145.1).

Thiamine metabolism
- H2O + Thiamin → 4-Amino-5-hydroxymethyl-2-methylpyrimidine + 4-Methyl-5-(2-hydroxyethyl)-thiazole + H+ in the cytosol. Thiaminase (EC 3.5.99.2), no gene assigned.

Oxidative Phosphorylation
- H+ + NADPH + Oxidized thioredoxin → NADP+ + Reduced thioredoxin in the cytosol. Thioredoxin reductase (NADPH) (EC 1.8.1.9), encoded by WP_007069368.1 or WP_007070120.1 or GCWU000321_RS08875 [WP_007070906_1] or WP_040381145.1.

Tryptophan metabolism
- 2-Oxoglutarate + L-Tryptophan ⇌ L-Glutamate + Indolepyruvate in the cytosol. Tryptophan transaminase (EC 2.6.1.27), encoded by GCWU000321_RS00210 [WP_007069042_1] or WP_007069795.1 or GCWU000321_RS02005 [WP_040381100_1] or WP_040381253.1.

Aminosugar metabolism
- H2O + UDP-N-acetyl-D-glucosamine → N-Acetyl-D-mannosamine + H+ + UDP in the cytosol. UDP-N-acetyl-D-glucosamine 2-epimerase (Hydrolysis) (EC 5.1.3.7), encoded by WP_083786256.1.

Aromatic Compounds Degradation, Toluene Pathway
- H+ + NADH + O2 + Toluene → H2O + NAD+ + Benzyl alcohol in the cytosol. Toluene monooxygenase  pWW0 (EC 1.14.13, 1.14.13.), no gene assigned.